Pathway: Benzoate degradation - Sphingobium sp. TA15
KEGG pathway spta00362
Organism: Sphingobium sp. TA15 (Prokaryotes > Bacteria > Alphaproteobacteria > Sphingobium)
Derived from the reference map by orthology, which does not show that the pathway is active here.
Only part of this genome's gene assignments is listed here.
Class: Metabolism > Xenobiotics biodegradation and metabolism

## Catechol ortho-cleavage, catechol => 3-oxoadipate (module M00568, partly present)
(1) Catechol => cis,cis-Muconate. Catechol + Oxygen <=> cis,cis-Muconate (R00817, EC 1.13.11.1). Catalysed by catechol 1,2-dioxygenase: catA (Sj15T_17890).
(2) cis,cis-Muconate <=> (S)-5-Oxo-2,5-dihydrofuran-2-acetate (R06989, EC 5.5.1.1). Catalysed by muconate cycloisomerase: catB_1 (Sj15T_14000), catB_2 (Sj15T_17910).
(3) (S)-5-Oxo-2,5-dihydrofuran-2-acetate <=> 2-Oxo-2,3-dihydrofuran-5-acetate. Reaction R06990.
(4) 2-Oxo-2,3-dihydrofuran-5-acetate => 3-Oxoadipate. 2-Oxo-2,3-dihydrofuran-5-acetate + H2O <=> 3-Oxoadipate (R02991, EC 3.1.1.24). Catalysed by 3-oxoadipate enol-lactonase: pcaD (Sj15T_10930).

## Further reactions
* Benzene => Phenol. Benzene + Oxygen + NADH + H+ <=> Phenol + NAD+ + H2O (R10042, EC 1.14.13.244). Catalysed by phenol/toluene 2-monooxygenase (NADH) P1/A1: mphL (Sj15T_03630); phenol/toluene 2-monooxygenase (NADH) P5/A5: mphP (Sj15T_03670).
* Phenol => Catechol. Phenol + Oxygen + NADH + H+ <=> Catechol + NAD+ + H2O (R10043, EC 1.14.13.244). Catalysed by phenol/toluene 2-monooxygenase (NADH) P1/A1: mphL; phenol/toluene 2-monooxygenase (NADH) P5/A5: mphP.
* Cyclohexane-1-carboxylate => trans-4-Hydroxycyclohexanecarboxylate. Cyclohexane-1-carboxylate + 2 Reduced ferredoxin + Oxygen + 2 H+ <=> trans-4-Hydroxycyclohexanecarboxylate + 2 Oxidized ferredoxin + H2O (R13327, EC 1.14.15.40). Catalysed by 3-phenylpropionate/trans-cinnamate dioxygenase ferredoxin reductase component: Sj15T_17960; ferredoxin, 2Fe-2S: Sj15T_14570.
* 4-Hydroxy-2-oxopentanoate => Acetaldehyde + Pyruvate. Acetaldehyde + Pyruvate <=> 4-Hydroxy-2-oxopentanoate (R00750, EC 4.1.3.39). Catalysed by 4-hydroxy-2-oxovalerate/4-hydroxy-2-oxohexanoate aldolase: mhpE (Sj15T_03550).
* Acetaldehyde <=> Acetyl-CoA. Acetaldehyde + CoA + NAD+ <=> Acetyl-CoA + NADH + H+ (R00228, EC 1.2.1.10). Catalysed by acetaldehyde/propanal dehydrogenase: mhpF (Sj15T_03540).
* gamma-Oxalocrotonate => 2-Hydroxy-2,4-pentadienoate. gamma-Oxalocrotonate <=> 2-Hydroxy-2,4-pentadienoate + CO2 (R02602, EC 4.1.1.77). Catalysed by 2-oxo-3-hexenedioate decarboxylase: Sj15T_03520.
* 2-Maleylacetate => 3-Oxoadipate. 3-Oxoadipate + NAD+ <=> 2-Maleylacetate + NADH + H+ (R02988, EC 1.3.1.32). Catalysed by maleylacetate reductase: macA (Sj15T_39130).
* 2-Maleylacetate => 3-Oxoadipate. 3-Oxoadipate + NADP+ <=> 2-Maleylacetate + NADPH + H+ (R02989, EC 1.3.1.32). Catalysed by maleylacetate reductase: macA.
* 2-Carboxy-2,5-dihydro-5-oxofuran-2-acetate <=> 2-Oxo-2,3-dihydrofuran-5-acetate. 2-Carboxy-2,5-dihydro-5-oxofuran-2-acetate <=> 2-Oxo-2,3-dihydrofuran-5-acetate + CO2 (R03470, EC 4.1.1.44). Catalysed by 4-carboxymuconolactone decarboxylase: pcaC (Sj15T_29620).
* Parapyruvate => Pyruvate. Parapyruvate <=> 2 Pyruvate (R00008, EC 4.1.3.17). Catalysed by 4-hydroxy-4-methyl-2-oxoglutarate aldolase: menG (Sj15T_29500).
* 3-Hydroxypimeloyl-CoA => 3-Oxopimeloyl-CoA. 3-Hydroxypimeloyl-CoA + NAD+ <=> 3-Oxopimeloyl-CoA + NADH + H+ (R05305, EC 1.1.1.35). Catalysed by 3-hydroxyacyl-CoA dehydrogenase: Sj15T_28810.
* Acetoacetyl-CoA => Acetyl-CoA. 2 Acetyl-CoA <=> CoA + Acetoacetyl-CoA (R00238, EC 2.3.1.9). Catalysed by acetyl-CoA C-acetyltransferase: thlA (Sj15T_40100).
* (1E)-4-Oxobut-1-ene-1,2,4-tricarboxylate => 4-Carboxy-4-hydroxy-2-oxoadipate. 4-Carboxy-4-hydroxy-2-oxoadipate <=> (1E)-4-Oxobut-1-ene-1,2,4-tricarboxylate + H2O (R04478, EC 4.2.1.83). Catalysed by 4-oxalmesaconate hydratase: fldW (Sj15T_29550).
* 4-Carboxy-4-hydroxy-2-oxoadipate <=> Oxaloacetate + Pyruvate (R00350, EC 4.1.3.17). Catalysed by 4-hydroxy-4-methyl-2-oxoglutarate aldolase: menG.
